One subsystem of AGORA2 Cronobacter sakazakii SP291, a genome-scale metabolic model of Cronobacter sakazakii SP291, version 2.01: 16 reactions and 18 genes.

1. ATP:2-deoxy-5-hydroxymethylcytidine-5-diphosphate phosphotransferase
   2-Deoxy-5-hydroxymethylcytidine-5-diphosphate + ATP <-> 2-Deoxy-5-hydroxymethylcytidine-5-triphosphate + ADP  (cytosol)
   Genes: ndk

2. Cytosine Deaminase, EC 3.5.4.1
   cytosine + H2O + H+ -> Ammonium + uracil  (cytosol)
   Genes: WP_004386500.1 or CSSP291_RS15645

3. Pyrimidine-Nucleoside Phosphorylase (Uracil), EC 2.4.2.2, 2.4.2.3
   phosphate + Uridine <-> alpha-D-Ribose 1-phosphate + uracil  (cytosol)
   Genes: udp or CSSP291_RS17235

4. dCTP aminohydrolase (dUMP-forming)
   dCTP + 2 H2O -> dUMP + Ammonium + Diphosphate  (cytosol)
   Genes: CSSP291_RS05225 or WP_004387785.1

5. 5-Nucleotidase (dUMP), EC 3.1.3.5, 3.1.3.89
   dUMP + H2O -> Deoxyuridine + phosphate  (cytosol)
   Genes: CSSP291_RS13160 or CSSP291_RS02755

6. Dihydropyrimidinase (5, 6-Dihydrouracil), EC 3.5.2.2
   5,6-dihydrouracil + H2O -> N-carbamoyl-beta-alaninate + H+  (cytosol)
   Genes: CSSP291_RS08890

7. Dihydropyrimidinase (Dihydrothymine), EC 3.5.2.2
   5,6-dihydrothymine + H2O -> 3-Ureidoisobutyrate + H+  (cytosol)
   Genes: CSSP291_RS08890

8. DUTP Diphosphatase, EC 3.6.1.-, 3.6.1.23, 3.6.1.9
   dUTP + H2O -> dUMP + H+ + Diphosphate  (cytosol)
   Genes: (dut or CSSP291_RS18950) or (ybjG or CSSP291_RS01855 or WP_004385596.1)

9. 5-Methylcytosine aminohydrolase, EC 3.5.4.1
   5-Methylcytosine + H2O + H+ -> Ammonium + Thymine  (cytosol)
   Genes: WP_004386500.1 or CSSP291_RS15645

10. Thymidine Phosphorylase, EC 2.4.2.2, 2.4.2.4
   phosphate + Thymidine <-> 2-Deoxy-D-ribose 1-phosphate + Thymine  (cytosol)
   Genes: WP_015387011.1 or CSSP291_RS15480

11. 5-Nucleotidase (UMP), EC 3.1.3.5
   H2O + UMP -> phosphate + Uridine  (cytosol)
   Genes: CSSP291_RS13160

12. 5-Nucleotidase (dCMP), EC 3.1.3.5, 3.1.3.89
   dCMP + H2O -> Deoxycytidine + phosphate  (cytosol)
   Genes: CSSP291_RS13160

13. Deoxycytidine Deaminase, EC 3.5.4.5
   Deoxycytidine + H2O + H+ -> Deoxyuridine + Ammonium  (cytosol)
   Genes: (CSSP291_RS05225 or WP_004387785.1) or CSSP291_RS13030

14. 5-Nucleotidase (CMP), EC 3.1.3.5, 3.1.3.91
   CMP + H2O -> Cytidine + phosphate  (cytosol)
   Genes: CSSP291_RS13160

15. Cytidine Deaminase, EC 3.5.4.5
   Cytidine + H2O + H+ -> Ammonium + Uridine  (cytosol)
   Genes: (CSSP291_RS05225 or WP_004387785.1) or CSSP291_RS13030

16. 5-Nucleotidase (dTMP), EC 3.1.3.35, 3.1.3.5, 3.1.3.89
   dTMP + H2O -> phosphate + Thymidine  (cytosol)
   Genes: CSSP291_RS13160

Genes: ndk, WP_004386500.1, CSSP291_RS15645, CSSP291_RS05225, WP_004387785.1, CSSP291_RS13030, CSSP291_RS08890, dut, CSSP291_RS18950, ybjG, CSSP291_RS01855, WP_004385596.1, CSSP291_RS13160, CSSP291_RS02755, udp, CSSP291_RS17235, WP_015387011.1, CSSP291_RS15480

Subsystem: Pyrimidine catabolism